One subsystem of Lactobacillus reuteri strain 609e (Tjmoutinho/Lactobacillus), a genome-scale metabolic model of Limosilactobacillus reuteri: 3 reactions and 3 genes.
The model file names no subsystems; reactions are grouped by the subsystem or pathway that their identifiers have in BiGG, VMH, KEGG or MetaCyc, so a group may be only a fragment of its pathway.

- NAD + Glycine + Tetrahydrofolate <-> NADH + CO2 + NH3 + 5-10-Methylenetetrahydrofolate in the cytosol. glycine synthase (EC 1.4.4.2, 1.8.1.4, 2.1.2.10), encoded by 1598_._318_._peg_._86.
- CO2 + 2-Hydroxy-3-oxoadipate <-> 2-Oxoglutarate + Glyoxalate + H+ in the cytosol. 2-oxoglutarate:glyoxylate succinaldehydetransferase (decarboxylating) (EC 2.2.1.5), encoded by 1598_._318_._peg_._1896.
- H+ + Hydroxypyruvate <-> CO2 + Glycolaldehyde in the cytosol. hydroxypyruvate carboxy-lyase (glycolaldehyde-forming) (EC 4.1.1.40), encoded by 1598_._318_._peg_._1716.

Genes: 1598_._318_._peg_._86, 1598_._318_._peg_._1896, 1598_._318_._peg_._1716

Subsystem: Glyoxylate and dicarboxylate metabolism